Cardiolipin Biosynthesis CL(i-12:0/a-17:0/i-22:0/i-16:0) (SMP0050388, PW051296)

Organism: Homo sapiens
Category: Disease

Reactions and transport
1. NADH + Dihydroxyacetone phosphate + Hydrogen Ion => NAD + Glycerol 3-phosphate; enzyme: Glycerol-3-phosphate dehydrogenase [NAD(+)], cytoplasmic (GPD1)
2. Isododecanoyl-CoA + Glycerol 3-phosphate => Coenzyme A + LPA(i-12:0/0:0); enzyme: Glycerol-3-phosphate acyltransferase 1, mitochondrial (GPAM)
3. LPA(i-12:0/0:0) + Anteisoheptadecanoyl-CoA => Coenzyme A + PA(i-12:0/a-17:0); enzyme: 1-acyl-sn-glycerol-3-phosphate acyltransferase epsilon (AGPAT5)
4. Cytidine triphosphate + PA(i-12:0/a-17:0) => CDP-DG(i-12:0/a-17:0) + Pyrophosphate; enzyme: Phosphatidate cytidylyltransferase 2 (CDS2); EC 2.7.7.41
5. CDP-DG(i-12:0/a-17:0) + Glycerol 3-phosphate => Cytidine monophosphate + PGP(i-12:0/a-17:0); enzyme: CDP-diacylglycerol--glycerol-3-phosphate 3-phosphatidyltransferase, mitochondrial (PGS1); EC 2.7.8.5
6. Water + PGP(i-12:0/a-17:0) => Phosphate + PG(i-12:0/a-17:0); enzyme: Phosphatidylglycerophosphatase and protein-tyrosine phosphatase 1 (PTPMT1)
7. CDP-DG(i-22:0/i-16:0) + PG(i-12:0/a-17:0) => Cytidine monophosphate + CL(i-12:0/a-17:0/i-22:0/i-16:0); enzyme: Cardiolipin synthase (CRLS1)

Linked pathways
Glycolysis via Dihydroxyacetone phosphate

Proteins
Phosphatidate cytidylyltransferase 2 (CDS2, O95674); Cardiolipin synthase (CRLS1, Q9UJA2); CDP-diacylglycerol--glycerol-3-phosphate 3-phosphatidyltransferase, mitochondrial (PGS1, Q32NB8); Glycerol-3-phosphate acyltransferase 1, mitochondrial (GPAM, Q9HCL2); Glycerol-3-phosphate dehydrogenase [NAD(+)], cytoplasmic (GPD1, P21695); Phosphatidylglycerophosphatase and protein-tyrosine phosphatase 1 (PTPMT1, Q8WUK0); 1-acyl-sn-glycerol-3-phosphate acyltransferase epsilon (AGPAT5, Q9NUQ2)

Metabolites
Anteisoheptadecanoyl-CoA; CDP-DG(i-12:0/a-17:0); CDP-DG(i-22:0/i-16:0); CL(i-12:0/a-17:0/i-22:0/i-16:0); Coenzyme A; Cytidine monophosphate; Cytidine triphosphate; Dihydroxyacetone phosphate; Glycerol 3-phosphate; Hydrogen Ion; Isododecanoyl-CoA; LPA(i-12:0/0:0); NAD; NADH; PA(i-12:0/a-17:0); PG(i-12:0/a-17:0); PGP(i-12:0/a-17:0); Phosphate; Pyrophosphate; Water

Description
Cardiolipin (CL) is an important component of the inner mitochondrial membrane where it constitutes about 20% of the total lipid composition. It is essential for the optimal function of numerous enzymes that are involved in mitochondrial energy metabolism. (Wikipedia) Cardiolipin biosynthesis occurs mainly in the mitochondria, but there also exists an alternative synthesis route for CDP-diacylglycerol that takes place in the endoplasmic reticulum. This second route may supplement this pathway. All membrane-localized enzymes are coloured dark green in the image. First, dihydroxyacetone phosphate (or glycerone phosphate) from glycolysis is used by the cytosolic enzyme glycerol-3-phosphate dehydrogenase [NAD(+)] to synthesize sn-glycerol 3-phosphate. Second, the mitochondrial outer membrane enzyme glycerol-3-phosphate acyltransferase esterifies an acyl-group to the sn-1 position of sn-glycerol 3-phosphate to form 1-acyl-sn-glycerol 3-phosphate (lysophosphatidic acid or LPA). Third, the enzyme 1-acyl-sn-glycerol-3-phosphate acyltransferase converts LPA into phosphatidic acid (PA or 1,2-diacyl-sn-glycerol 3-phosphate) by esterifying an acyl-group to the sn-2 position of the glycerol backbone. PA is then transferred to the inner mitochondrial membrane to continue cardiolipin synthesis. Fourth, magnesium-dependent phosphatidate cytidylyltransferase catalyzes the conversion of PA into CDP-diacylglycerol. Fifth, CDP-diacylglycerol--glycerol-3-phosphate 3-phosphatidyltransferase synthesizes phosphatidylglycerophosphate (PGP). Sixth, phosphatidylglycerophosphatase and protein-tyrosine phosphatase dephosphorylates PGP to form phosphatidylglycerol (PG). Last, cardiolipin synthase catalyzes the synthesis of cardiolipin by transferring a phosphatidyl group from a second CDP-diacylglycerol to PG. It requires a divalent metal cation cofactor. Newly synthesized cardiolipins undergo remodeling, a process carried out by the enzyme tafazzin. A mutated tafazzin gene disrupts this post-synthetic remodeling and causes Barth syndrome (BTHS), an X-linked human disease (PMID: 16973164). BTHS patients seem to lack acyl specificity and consequently, many potential cardiolipin species can exist (PMID: 16226238).

References
PMID 16678169, PMID 21173190, PMID 22409430, PMID 18238778, PMID 16460752, PMID 24549054, PMID 7772607, PMID 14702039, PMID 17974005